modelKMX_BGL (edkerk/pcSecYeastSpecies): Exchange and demand reactions (part 2 of 7)
Organism: an organism or community that the file does not name
10906 reactions.

Boundary reactions, cytoplasm, leaves the system: r 0759 1 complex; r 0759 2 complex; r 0760 1 complex; r 0760 2 complex; r 0761 1 fwd complex; r 0761 1 rvs complex; r 0761 2 fwd complex; r 0761 2 rvs complex; r 0762 complex; r 0763 complex; r 0764 complex; r 0765 complex; r 0766 fwd complex; r 0766 rvs complex; r 0767 complex; r 0768 fwd complex; r 0768 rvs complex; r 0769 fwd complex; r 0769 rvs complex; r 0770 complex; r 0771 fwd complex; r 0771 rvs complex; r 0772 fwd complex; r 0772 rvs complex; r 0773 fwd complex; r 0773 rvs complex; r 0774 1 fwd complex; r 0774 1 rvs complex; r 0774 2 fwd complex; r 0774 2 rvs complex; r 0774 3 fwd complex; r 0774 3 rvs complex; r 0774 4 fwd complex; r 0774 4 rvs complex; r 0774 5 fwd complex; r 0774 5 rvs complex; r 0775 fwd complex; r 0775 rvs complex; r 0776 1 fwd complex; r 0776 1 rvs complex; r 0776 2 fwd complex; r 0776 2 rvs complex; r 0776 3 fwd complex; r 0776 3 rvs complex; r 0776 4 fwd complex; r 0776 4 rvs complex; r 0776 5 fwd complex; r 0776 5 rvs complex; r 0777 1 fwd complex; r 0777 1 rvs complex; r 0777 2 fwd complex; r 0777 2 rvs complex; r 0777 3 fwd complex; r 0777 3 rvs complex; r 0777 4 fwd complex; r 0777 4 rvs complex; r 0777 5 fwd complex; r 0777 5 rvs complex; r 0778 1 fwd complex; r 0778 1 rvs complex; r 0778 2 fwd complex; r 0778 2 rvs complex; r 0778 3 fwd complex; r 0778 3 rvs complex; r 0778 4 fwd complex; r 0778 4 rvs complex; r 0778 5 fwd complex; r 0778 5 rvs complex; r 0779 1 fwd complex; r 0779 1 rvs complex; r 0779 2 fwd complex; r 0779 2 rvs complex; r 0779 3 fwd complex; r 0779 3 rvs complex; r 0779 4 fwd complex; r 0779 4 rvs complex; r 0779 5 fwd complex; r 0779 5 rvs complex; r 0780 1 fwd complex; r 0780 1 rvs complex; r 0780 2 fwd complex; r 0780 2 rvs complex; r 0780 3 fwd complex; r 0780 3 rvs complex; r 0780 4 fwd complex; r 0780 4 rvs complex; r 0780 5 fwd complex; r 0780 5 rvs complex; r 0781 1 fwd complex; r 0781 1 rvs complex; r 0781 2 fwd complex; r 0781 2 rvs complex; r 0781 3 fwd complex; r 0781 3 rvs complex; r 0781 4 fwd complex; r 0781 4 rvs complex; r 0781 5 fwd complex; r 0781 5 rvs complex; r 0782 1 fwd complex; r 0782 1 rvs complex; r 0782 2 fwd complex; r 0782 2 rvs complex; r 0782 3 fwd complex; r 0782 3 rvs complex; r 0782 4 fwd complex; r 0782 4 rvs complex; r 0782 5 fwd complex; r 0782 5 rvs complex; r 0783 1 fwd complex; r 0783 1 rvs complex; r 0783 2 fwd complex; r 0783 2 rvs complex; r 0783 3 fwd complex; r 0783 3 rvs complex; r 0783 4 fwd complex; r 0783 4 rvs complex; r 0783 5 fwd complex; r 0783 5 rvs complex; r 0784 fwd complex; r 0784 rvs complex; r 0785 1 fwd complex; r 0785 1 rvs complex; r 0785 2 fwd complex; r 0785 2 rvs complex; r 0785 3 fwd complex; r 0785 3 rvs complex; r 0785 4 fwd complex; r 0785 4 rvs complex; r 0785 5 fwd complex; r 0785 5 rvs complex; r 0785 6 fwd complex; r 0785 6 rvs complex; r 0785 7 fwd complex; r 0785 7 rvs complex; r 0786 1 fwd complex; r 0786 1 rvs complex; r 0786 2 fwd complex; r 0786 2 rvs complex; r 0786 3 fwd complex; r 0786 3 rvs complex; r 0786 4 fwd complex; r 0786 4 rvs complex; r 0786 5 fwd complex; r 0786 5 rvs complex; r 0787 1 fwd complex; r 0787 1 rvs complex; r 0787 2 fwd complex; r 0787 2 rvs complex; r 0787 3 fwd complex; r 0787 3 rvs complex.

Boundary reactions, cytoplasm, leaves the system: r 0787 4 fwd complex; r 0787 4 rvs complex; r 0787 5 fwd complex; r 0787 5 rvs complex; r 0788 1 fwd complex; r 0788 1 rvs complex; r 0788 2 fwd complex; r 0788 2 rvs complex; r 0788 3 fwd complex; r 0788 3 rvs complex; r 0788 4 fwd complex; r 0788 4 rvs complex; r 0788 5 fwd complex; r 0788 5 rvs complex; r 0789 1 fwd complex; r 0789 1 rvs complex; r 0789 2 fwd complex; r 0789 2 rvs complex; r 0789 3 fwd complex; r 0789 3 rvs complex; r 0789 4 fwd complex; r 0789 4 rvs complex; r 0789 5 fwd complex; r 0789 5 rvs complex; r 0790 1 fwd complex; r 0790 1 rvs complex; r 0790 2 fwd complex; r 0790 2 rvs complex; r 0790 3 fwd complex; r 0790 3 rvs complex; r 0790 4 fwd complex; r 0790 4 rvs complex; r 0790 5 fwd complex; r 0790 5 rvs complex; r 0791 1 fwd complex; r 0791 1 rvs complex; r 0791 2 fwd complex; r 0791 2 rvs complex; r 0791 3 fwd complex; r 0791 3 rvs complex; r 0791 4 fwd complex; r 0791 4 rvs complex; r 0791 5 fwd complex; r 0791 5 rvs complex; r 0792 1 fwd complex; r 0792 1 rvs complex; r 0792 2 fwd complex; r 0792 2 rvs complex; r 0792 3 fwd complex; r 0792 3 rvs complex; r 0792 4 fwd complex; r 0792 4 rvs complex; r 0792 5 fwd complex; r 0792 5 rvs complex; r 0793 1 fwd complex; r 0793 1 rvs complex; r 0793 2 fwd complex; r 0793 2 rvs complex; r 0793 3 fwd complex; r 0793 3 rvs complex; r 0793 4 fwd complex; r 0793 4 rvs complex; r 0793 5 fwd complex; r 0793 5 rvs complex; r 0794 1 fwd complex; r 0794 1 rvs complex; r 0794 2 fwd complex; r 0794 2 rvs complex; r 0794 3 fwd complex; r 0794 3 rvs complex; r 0794 4 fwd complex; r 0794 4 rvs complex; r 0794 5 fwd complex; r 0794 5 rvs complex; r 0795 1 fwd complex; r 0795 1 rvs complex; r 0795 2 fwd complex; r 0795 2 rvs complex; r 0795 3 fwd complex; r 0795 3 rvs complex; r 0795 4 fwd complex; r 0795 4 rvs complex; r 0795 5 fwd complex; r 0795 5 rvs complex; r 0796 1 fwd complex; r 0796 1 rvs complex; r 0796 2 fwd complex; r 0796 2 rvs complex; r 0796 3 fwd complex; r 0796 3 rvs complex; r 0796 4 fwd complex; r 0796 4 rvs complex; r 0796 5 fwd complex; r 0796 5 rvs complex; r 0797 1 fwd complex; r 0797 1 rvs complex; r 0797 2 fwd complex; r 0797 2 rvs complex; r 0797 3 fwd complex; r 0797 3 rvs complex; r 0797 4 fwd complex; r 0797 4 rvs complex; r 0797 5 fwd complex; r 0797 5 rvs complex; r 0798 1 complex; r 0798 2 complex; r 0798 3 complex; r 0798 4 complex; r 0799 complex; r 0800 1 fwd complex; r 0800 1 rvs complex; r 0800 2 fwd complex; r 0800 2 rvs complex; r 0800 3 fwd complex; r 0800 3 rvs complex; r 0800 4 fwd complex; r 0800 4 rvs complex; r 0801 1 fwd complex; r 0801 1 rvs complex; r 0801 2 fwd complex; r 0801 2 rvs complex; r 0801 3 fwd complex; r 0801 3 rvs complex; r 0801 4 fwd complex; r 0801 4 rvs complex; r 0801 5 fwd complex; r 0801 5 rvs complex; r 0802 1 fwd complex; r 0802 1 rvs complex; r 0802 2 fwd complex; r 0802 2 rvs complex; r 0802 3 fwd complex; r 0802 3 rvs complex; r 0802 4 fwd complex; r 0802 4 rvs complex; r 0802 5 fwd complex; r 0802 5 rvs complex; r 0803 1 fwd complex; r 0803 1 rvs complex; r 0803 2 fwd complex; r 0803 2 rvs complex; r 0803 3 fwd complex; r 0803 3 rvs complex; r 0803 4 fwd complex; r 0803 4 rvs complex; r 0803 5 fwd complex; r 0803 5 rvs complex; r 0804 1 fwd complex; r 0804 1 rvs complex; r 0804 2 fwd complex.

Boundary reactions, cytoplasm, leaves the system: r 0804 2 rvs complex; r 0804 3 fwd complex; r 0804 3 rvs complex; r 0804 4 fwd complex; r 0804 4 rvs complex; r 0804 5 fwd complex; r 0804 5 rvs complex; r 0805 complex; r 0806 complex; r 0807 1 complex; r 0807 2 complex; r 0807 3 complex; r 0807 4 complex; r 0808 fwd complex; r 0808 rvs complex; r 0809 fwd complex; r 0809 rvs complex; r 0810 1 fwd complex; r 0810 1 rvs complex; r 0810 2 fwd complex; r 0810 2 rvs complex; r 0811 1 complex; r 0811 2 complex; r 0812 complex; r 0813 complex; r 0814 complex; r 0815 complex; r 0816 complex; r 0817 complex; r 0818 complex; r 0819 complex; r 0820 complex; r 0821 complex; r 0822 complex; r 0823 1 fwd complex; r 0823 1 rvs complex; r 0823 2 fwd complex; r 0823 2 rvs complex; r 0824 1 complex; r 0824 2 complex; r 0825 complex; r 0826 complex; r 0827 fwd complex; r 0827 rvs complex; r 0828 complex; r 0829 fwd complex; r 0829 rvs complex; r 0830 complex; r 0831 complex; r 0832 1 fwd complex; r 0832 1 rvs complex; r 0832 2 fwd complex; r 0832 2 rvs complex; r 0833 complex; r 0834 1 complex; r 0834 2 complex; r 0834 3 complex; r 0834 4 complex; r 0834 5 complex; r 0835 1 complex; r 0835 2 complex; r 0835 3 complex; r 0835 4 complex; r 0836 complex; r 0837 complex; r 0838 1 complex; r 0838 2 complex; r 0838 3 complex; r 0838 4 complex; r 0838 5 complex; r 0839 fwd complex; r 0839 rvs complex; r 0840 fwd complex; r 0840 rvs complex; r 0841 complex; r 0842 fwd complex; r 0842 rvs complex; r 0843 fwd complex; r 0843 rvs complex; r 0844 complex; r 0845 complex; r 0846 complex; r 0847 complex; r 0848 fwd complex; r 0848 rvs complex; r 0849 1 complex; r 0849 2 complex; r 0850 1 complex; r 0850 2 complex; r 0851 complex; r 0852 complex; r 0853 fwd complex; r 0853 rvs complex; r 0854 1 complex; r 0854 2 complex; r 0855 1 complex; r 0855 2 complex; r 0855 3 complex; r 0856 1 complex; r 0856 2 complex; r 0856 3 complex; r 0857 1 complex; r 0857 2 complex; r 0857 3 complex; r 0858 1 fwd complex; r 0858 1 rvs complex; r 0858 2 fwd complex; r 0858 2 rvs complex; r 0859 1 complex; r 0859 2 complex; r 0860 fwd complex; r 0860 rvs complex; r 0861 1 complex; r 0861 2 complex; r 0862 1 complex; r 0862 2 complex; r 0863 complex; r 0864 complex; r 0865 complex; r 0866 fwd complex; r 0866 rvs complex; r 0867 complex; r 0868 complex; r 0869 complex; r 0870 complex; r 0871 complex; r 0872 complex; r 0873 fwd complex; r 0873 rvs complex; r 0874 fwd complex; r 0874 rvs complex; r 0875 fwd complex; r 0875 rvs complex; r 0876 fwd complex; r 0876 rvs complex; r 0877 fwd complex; r 0877 rvs complex; r 0878 fwd complex; r 0878 rvs complex; r 0879 fwd complex; r 0879 rvs complex; r 0880 fwd complex; r 0880 rvs complex; r 0881 fwd complex; r 0881 rvs complex; r 0882 fwd complex; r 0882 rvs complex; r 0883 fwd complex; r 0883 rvs complex; r 0884 fwd complex.

Boundary reactions, cytoplasm, leaves the system: r 0884 rvs complex; r 0885 fwd complex; r 0885 rvs complex; r 0886 fwd complex; r 0886 rvs complex; r 0887 fwd complex; r 0887 rvs complex; r 0888 fwd complex; r 0888 rvs complex; r 0889 fwd complex; r 0889 rvs complex; r 0890 fwd complex; r 0890 rvs complex; r 0891 fwd complex; r 0891 rvs complex; r 0892 fwd complex; r 0892 rvs complex; r 0893 fwd complex; r 0893 rvs complex; r 0894 fwd complex; r 0894 rvs complex; r 0895 fwd complex; r 0895 rvs complex; r 0896 fwd complex; r 0896 rvs complex; r 0897 fwd complex; r 0897 rvs complex; r 0898 1 fwd complex; r 0898 1 rvs complex; r 0898 2 fwd complex; r 0898 2 rvs complex; r 0899 fwd complex; r 0899 rvs complex; r 0900 1 fwd complex; r 0900 1 rvs complex; r 0900 2 fwd complex; r 0900 2 rvs complex; r 0900 3 fwd complex; r 0900 3 rvs complex; r 0901 1 fwd complex; r 0901 1 rvs complex; r 0901 2 fwd complex; r 0901 2 rvs complex; r 0901 3 fwd complex; r 0901 3 rvs complex; r 0902 1 fwd complex; r 0902 1 rvs complex; r 0902 2 fwd complex; r 0902 2 rvs complex; r 0902 3 fwd complex; r 0902 3 rvs complex; r 0903 1 fwd complex; r 0903 1 rvs complex; r 0903 2 fwd complex; r 0903 2 rvs complex; r 0903 3 fwd complex; r 0903 3 rvs complex; r 0904 fwd complex; r 0904 rvs complex; r 0905 fwd complex; r 0905 rvs complex; r 0906 1 fwd complex; r 0906 1 rvs complex; r 0906 2 fwd complex; r 0906 2 rvs complex; r 0907 1 fwd complex; r 0907 1 rvs complex; r 0907 2 fwd complex; r 0907 2 rvs complex; r 0908 1 fwd complex; r 0908 1 rvs complex; r 0908 2 fwd complex; r 0908 2 rvs complex; r 0908 3 fwd complex; r 0908 3 rvs complex; r 0908 4 fwd complex; r 0908 4 rvs complex; r 0908 5 fwd complex; r 0908 5 rvs complex; r 0909 fwd complex; r 0909 rvs complex; r 0910 complex; r 0911 complex; r 0912 complex; r 0913 complex; r 0914 complex; r 0915 complex; r 0916 complex; r 0917 complex; r 0918 complex; r 0919 complex; r 0920 complex; r 0921 1 complex; r 0921 2 complex; r 0922 complex; r 0923 complex; r 0924 1 fwd complex; r 0924 1 rvs complex; r 0924 2 fwd complex; r 0924 2 rvs complex; r 0925 1 complex; r 0925 2 complex; r 0926 1 complex; r 0926 2 complex; r 0927 complex; r 0928 complex; r 0929 complex; r 0930 complex; r 0931 1 fwd complex; r 0931 1 rvs complex; r 0931 2 fwd complex; r 0931 2 rvs complex; r 0932 complex; r 0933 complex; r 0934 complex; r 0935 complex; r 0936 1 complex; r 0936 2 complex; r 0937 complex; r 0938 complex; r 0939 complex; r 0940 fwd complex; r 0940 rvs complex; r 0941 fwd complex; r 0941 rvs complex; r 0942 fwd complex; r 0942 rvs complex; r 0943 fwd complex; r 0943 rvs complex; r 0944 1 complex; r 0944 2 complex; r 0945 complex; r 0946 complex; r 0947 1 complex; r 0947 2 complex; r 0948 1 complex; r 0948 2 complex; r 0949 1 complex; r 0949 2 complex; r 0950 complex; r 0951 complex; r 0953 1 complex; r 0953 2 complex; r 0954 complex; r 0955 complex; r 0956 complex; r 0957 complex; r 0958 complex; r 0959 complex; r 0960 fwd complex.

Boundary reactions, cytoplasm, leaves the system: r 0960 rvs complex; r 0961 fwd complex; r 0961 rvs complex; r 0962 fwd complex; r 0962 rvs complex; r 0963 1 complex; r 0963 2 complex; r 0964 complex; r 0965 1 complex; r 0965 2 complex; r 0966 complex; r 0967 1 complex; r 0967 2 complex; r 0968 complex; r 0969 complex; r 0970 1 complex; r 0970 2 complex; r 0971 complex; r 0972 complex; r 0973 fwd complex; r 0973 rvs complex; r 0974 complex; r 0975 complex; r 0976 complex; r 0977 1 complex; r 0977 2 complex; r 0978 complex; r 0979 complex; r 0980 1 fwd complex; r 0980 1 rvs complex; r 0980 2 fwd complex; r 0980 2 rvs complex; r 0980 3 fwd complex; r 0980 3 rvs complex; r 0981 complex; r 0982 1 complex; r 0982 2 complex; r 0982 3 complex; r 0983 fwd complex; r 0983 rvs complex; r 0984 fwd complex; r 0984 rvs complex; r 0985 fwd complex; r 0985 rvs complex; r 0986 fwd complex; r 0986 rvs complex; r 0987 fwd complex; r 0987 rvs complex; r 0988 complex; r 0989 1 fwd complex; r 0989 1 rvs complex; r 0989 2 fwd complex; r 0989 2 rvs complex; r 0990 complex; r 0991 1 complex; r 0991 2 complex; r 0992 complex; r 0993 complex; r 0994 complex; r 0995 complex; r 0996 complex; r 0997 complex; r 0998 complex; r 0999 complex; r 1000 complex; r 1001 1 fwd complex; r 1001 1 rvs complex; r 1001 2 fwd complex; r 1001 2 rvs complex; r 1002 complex; r 1003 complex; r 1004 complex; r 1005 complex; r 1006 complex; r 1007 complex; r 1008 1 complex; r 1008 2 complex; r 1009 1 complex; r 1009 2 complex; r 1010 fwd complex; r 1010 rvs complex; r 1011 1 fwd complex; r 1011 1 rvs complex; r 1011 2 fwd complex; r 1011 2 rvs complex; r 1012 1 fwd complex; r 1012 1 rvs complex; r 1012 2 fwd complex; r 1012 2 rvs complex; r 1013 1 fwd complex; r 1013 1 rvs complex; r 1013 2 fwd complex; r 1013 2 rvs complex; r 1014 1 fwd complex; r 1014 1 rvs complex; r 1014 2 fwd complex; r 1014 2 rvs complex; r 1015 fwd complex; r 1015 rvs complex; r 1016 fwd complex; r 1016 rvs complex; r 1017 complex; r 1018 complex; r 1019 complex; r 1020 1 fwd complex; r 1020 1 rvs complex; r 1020 2 fwd complex; r 1020 2 rvs complex; r 1021 1 fwd complex; r 1021 1 rvs complex; r 1021 2 fwd complex; r 1021 2 rvs complex; r 1021 3 fwd complex; r 1021 3 rvs complex; r 1021 4 fwd complex; r 1021 4 rvs complex; r 1021 5 fwd complex; r 1021 5 rvs complex; r 1021 6 fwd complex; r 1021 6 rvs complex; r 1021 7 fwd complex; r 1021 7 rvs complex; r 1022 fwd complex; r 1022 rvs complex; r 1023 complex; r 1024 1 complex; r 1024 2 complex; r 1025 complex; r 1026 complex; r 1027 complex; r 1028 complex; r 1029 fwd complex; r 1029 rvs complex; r 1030 fwd complex; r 1030 rvs complex; r 1031 complex; r 1032 complex; r 1033 complex; r 1034 complex; r 1035 complex; r 1036 complex; r 1037 1 complex; r 1037 2 complex; r 1038 1 fwd complex; r 1038 1 rvs complex; r 1038 2 fwd complex; r 1038 2 rvs complex; r 1038 3 fwd complex; r 1038 3 rvs complex; r 1039 1 fwd complex.

Boundary reactions, cytoplasm, leaves the system: r 1039 1 rvs complex; r 1039 2 fwd complex; r 1039 2 rvs complex; r 1039 3 fwd complex; r 1039 3 rvs complex; r 1040 1 fwd complex; r 1040 1 rvs complex; r 1040 2 fwd complex; r 1040 2 rvs complex; r 1040 3 fwd complex; r 1040 3 rvs complex; r 1040 4 fwd complex; r 1040 4 rvs complex; r 1041 complex; r 1042 complex; r 1043 complex; r 1044 complex; r 1045 complex; r 1046 fwd complex; r 1046 rvs complex; r 1047 complex; r 1048 complex; r 1049 complex; r 1050 complex; r 1051 complex; r 1052 complex; r 1053 complex; r 1054 complex; r 1055 fwd complex; r 1055 rvs complex; r 1056 1 complex; r 1056 2 complex; r 1057 1 complex; r 1057 2 complex; r 1058 complex; r 1059 complex; r 1060 complex; r 1061 complex; r 1062 fwd complex; r 1062 rvs complex; r 1063 fwd complex; r 1063 rvs complex; r 1064 fwd complex; r 1064 rvs complex; r 1065 fwd complex; r 1065 rvs complex; r 1066 fwd complex; r 1066 rvs complex; r 1067 fwd complex; r 1067 rvs complex; r 1068 1 fwd complex; r 1068 1 rvs complex; r 1068 2 fwd complex; r 1068 2 rvs complex; r 1069 complex; r 1070 complex; r 1071 fwd complex; r 1071 rvs complex; r 1072 1 fwd complex; r 1072 1 rvs complex; r 1072 2 fwd complex; r 1072 2 rvs complex; r 1073 1 complex; r 1073 2 complex; r 1074 1 complex; r 1074 2 complex; r 1075 1 fwd complex; r 1075 1 rvs complex; r 1075 2 fwd complex; r 1075 2 rvs complex; r 1075 3 fwd complex; r 1075 3 rvs complex; r 1075 4 fwd complex; r 1075 4 rvs complex; r 1076 fwd complex; r 1076 rvs complex; r 1077 fwd complex; r 1077 rvs complex; r 1078 fwd complex; r 1078 rvs complex; r 1079 fwd complex; r 1079 rvs complex; r 1080 fwd complex; r 1080 rvs complex; r 1081 1 fwd complex; r 1081 1 rvs complex; r 1081 2 fwd complex; r 1081 2 rvs complex; r 1082 1 fwd complex; r 1082 1 rvs complex; r 1082 2 fwd complex; r 1082 2 rvs complex; r 1082 3 fwd complex; r 1082 3 rvs complex; r 1082 4 fwd complex; r 1082 4 rvs complex; r 1083 1 fwd complex; r 1083 1 rvs complex; r 1083 2 fwd complex; r 1083 2 rvs complex; r 1083 3 fwd complex; r 1083 3 rvs complex; r 1083 4 fwd complex; r 1083 4 rvs complex; r 1083 5 fwd complex; r 1083 5 rvs complex; r 1084 1 fwd complex; r 1084 1 rvs complex; r 1084 2 fwd complex; r 1084 2 rvs complex; r 1084 3 fwd complex; r 1084 3 rvs complex; r 1084 4 fwd complex; r 1084 4 rvs complex; r 1084 5 fwd complex; r 1084 5 rvs complex; r 1084 6 fwd complex; r 1084 6 rvs complex; r 1085 1 fwd complex; r 1085 1 rvs complex; r 1085 2 fwd complex; r 1085 2 rvs complex; r 1086 fwd complex; r 1086 rvs complex; r 1087 fwd complex; r 1087 rvs complex; r 1088 fwd complex; r 1088 rvs complex; r 1089 complex; r 1090 1 complex; r 1090 2 complex; r 1090 3 complex; r 1090 4 complex; r 1091 1 fwd complex; r 1091 1 rvs complex; r 1091 2 fwd complex; r 1091 2 rvs complex; r 1091 3 fwd complex; r 1091 3 rvs complex; r 1091 4 fwd complex; r 1091 4 rvs complex; r 1091 5 fwd complex; r 1091 5 rvs complex; r 1092 1 fwd complex; r 1092 1 rvs complex; r 1092 2 fwd complex; r 1092 2 rvs complex; r 1092 3 fwd complex; r 1092 3 rvs complex; r 1092 4 fwd complex.

Boundary reactions, cytoplasm, leaves the system: r 1092 4 rvs complex; r 1092 5 fwd complex; r 1092 5 rvs complex; r 1093 1 fwd complex; r 1093 1 rvs complex; r 1093 2 fwd complex; r 1093 2 rvs complex; r 1093 3 fwd complex; r 1093 3 rvs complex; r 1093 4 fwd complex; r 1093 4 rvs complex; r 1093 5 fwd complex; r 1093 5 rvs complex; r 1094 1 fwd complex; r 1094 1 rvs complex; r 1094 2 fwd complex; r 1094 2 rvs complex; r 1094 3 fwd complex; r 1094 3 rvs complex; r 1094 4 fwd complex; r 1094 4 rvs complex; r 1094 5 fwd complex; r 1094 5 rvs complex; r 1095 complex; r 1096 1 fwd complex; r 1096 1 rvs complex; r 1096 2 fwd complex; r 1096 2 rvs complex; r 1097 complex; r 1098 complex; r 1099 complex; r 1100 complex; r 1101 1 complex; r 1101 2 complex; r 1102 complex; r 1103 1 complex; r 1103 2 complex; r 1104 complex; r 1105 complex; r 1106 1 complex; r 1106 2 complex; r 1107 1 complex; r 1107 2 complex; r 1108 1 complex; r 1108 2 complex; r 1108 3 complex; r 1109 1 complex; r 1109 2 complex; r 1110 1 complex; r 1110 2 complex; r 1111 1 complex; r 1111 2 complex; r 1112 1 complex; r 1112 2 complex; r 1113 1 complex; r 1113 2 complex; r 1117 fwd complex; r 1117 rvs complex; r 1118 fwd complex; r 1118 rvs complex; r 1119 fwd complex; r 1119 rvs complex; r 1120 1 fwd complex; r 1120 1 rvs complex; r 1120 2 fwd complex; r 1120 2 rvs complex; r 1121 1 complex; r 1121 2 complex; r 1121 3 complex; r 1121 4 complex; r 1121 5 complex; r 1121 6 complex; r 1121 7 complex; r 1121 8 complex; r 1122 complex; r 1123 complex; r 1124 1 fwd complex; r 1124 1 rvs complex; r 1124 2 fwd complex; r 1124 2 rvs complex; r 1124 3 fwd complex; r 1124 3 rvs complex; r 1125 1 fwd complex; r 1125 1 rvs complex; r 1125 2 fwd complex; r 1125 2 rvs complex; r 1125 3 fwd complex; r 1125 3 rvs complex; r 1126 complex; r 1127 complex; r 1128 complex; r 1129 1 complex; r 1129 2 complex; r 1130 1 complex; r 1130 2 complex; r 1131 1 fwd complex; r 1131 1 rvs complex; r 1131 2 fwd complex; r 1131 2 rvs complex; r 1132 fwd complex; r 1132 rvs complex; r 1133 complex; r 1134 complex; r 1135 complex; r 1136 1 fwd complex; r 1136 1 rvs complex; r 1136 2 fwd complex; r 1136 2 rvs complex; r 1136 3 fwd complex; r 1136 3 rvs complex; r 1136 4 fwd complex; r 1136 4 rvs complex; r 1136 5 fwd complex; r 1136 5 rvs complex; r 1136 6 fwd complex; r 1136 6 rvs complex; r 1136 7 fwd complex; r 1136 7 rvs complex; r 1137 complex; r 1138 1 complex; r 1138 2 complex; r 1138 3 complex; r 1139 1 complex; r 1139 2 complex; r 1139 3 complex; r 1140 1 complex; r 1140 2 complex; r 1141 1 fwd complex; r 1141 1 rvs complex; r 1141 2 fwd complex; r 1141 2 rvs complex; r 1142 complex; r 1143 complex; r 1144 complex; r 1145 1 complex; r 1145 2 complex; r 1145 3 complex; r 1145 4 complex; r 1145 5 complex; r 1145 6 complex; r 1145 7 complex; r 1146 1 complex; r 1146 2 complex; r 1146 3 complex; r 1146 4 complex; r 1146 5 complex; r 1146 6 complex; r 1146 7 complex; r 1147 complex; r 1148 1 complex.

Boundary reactions, cytoplasm, leaves the system: r 1148 2 complex; r 1148 3 complex; r 1148 4 complex; r 1148 5 complex; r 1148 6 complex; r 1148 7 complex; r 1149 1 complex; r 1149 2 complex; r 1149 3 complex; r 1149 4 complex; r 1149 5 complex; r 1149 6 complex; r 1149 7 complex; r 1150 complex; r 1151 fwd complex; r 1151 rvs complex; r 1152 complex; r 1153 complex; r 1154 complex; r 1155 complex; r 1156 complex; r 1157 1 complex; r 1157 2 complex; r 1158 fwd complex; r 1158 rvs complex; r 1159 1 fwd complex; r 1159 1 rvs complex; r 1159 2 fwd complex; r 1159 2 rvs complex; r 1160 complex; r 1161 complex; r 1162 fwd complex; r 1162 rvs complex; r 1163 complex; r 1164 complex; r 1165 complex; r 1166 1 fwd complex; r 1166 1 rvs complex; r 1166 2 fwd complex; r 1166 2 rvs complex; r 1166 3 fwd complex; r 1166 3 rvs complex; r 1167 1 fwd complex; r 1167 1 rvs complex; r 1167 2 fwd complex; r 1167 2 rvs complex; r 1168 fwd complex; r 1168 rvs complex; r 1169 complex; r 1170 complex; r 1171 fwd complex; r 1171 rvs complex; r 1172 1 complex; r 1172 2 complex; r 1173 1 fwd complex; r 1173 1 rvs complex; r 1173 2 fwd complex; r 1173 2 rvs complex; r 1173 3 fwd complex; r 1173 3 rvs complex; r 1173 4 fwd complex; r 1173 4 rvs complex; r 1173 5 fwd complex; r 1173 5 rvs complex; r 1173 6 fwd complex; r 1173 6 rvs complex; r 1173 7 fwd complex; r 1173 7 rvs complex; r 1174 complex; r 1175 1 fwd complex; r 1175 1 rvs complex; r 1175 2 fwd complex; r 1175 2 rvs complex; r 1176 1 fwd complex; r 1176 1 rvs complex; r 1176 2 fwd complex; r 1176 2 rvs complex; r 1176 3 fwd complex; r 1176 3 rvs complex; r 1176 4 fwd complex; r 1176 4 rvs complex; r 1176 5 fwd complex; r 1176 5 rvs complex; r 1176 6 fwd complex; r 1176 6 rvs complex; r 1177 fwd complex; r 1177 rvs complex; r 1178 fwd complex; r 1178 rvs complex; r 1179 fwd complex; r 1179 rvs complex; r 1180 1 complex; r 1180 2 complex; r 1180 3 complex; r 1181 complex; r 1182 fwd complex; r 1182 rvs complex; r 1183 complex; r 1184 complex; r 1185 fwd complex; r 1185 rvs complex; r 1186 complex; r 1187 complex; r 1188 fwd complex; r 1188 rvs complex; r 1189 complex; r 1190 fwd complex; r 1190 rvs complex; r 1191 1 complex; r 1191 2 complex; r 1191 3 complex; r 1192 1 complex; r 1192 2 complex; r 1193 1 complex; r 1193 2 complex; r 1194 1 complex; r 1194 2 complex; r 1194 3 complex; r 1195 complex; r 1196 complex; r 1197 complex; r 1198 complex; r 1199 complex; r 1200 1 complex; r 1200 2 complex; r 1200 3 complex; r 1201 1 complex; r 1201 2 complex; r 1202 complex; r 1203 complex; r 1204 complex; r 1205 1 complex; r 1205 2 complex; r 1206 1 complex; r 1206 2 complex; r 1207 fwd complex; r 1207 rvs complex; r 1208 fwd complex; r 1208 rvs complex; r 1209 complex; r 1210 complex; r 1211 complex; r 1212 fwd complex; r 1212 rvs complex; r 1213 fwd complex; r 1213 rvs complex; r 1214 complex; r 1215 complex; r 1216 complex; r 1217 fwd complex.

Boundary reactions, cytoplasm, leaves the system: r 1217 rvs complex; r 1218 1 complex; r 1218 2 complex; r 1218 3 complex; r 1220 1 complex; r 1220 2 complex; r 1220 3 complex; r 1220 4 complex; r 1220 5 complex; r 1221 1 complex; r 1221 2 complex; r 1221 3 complex; r 1221 4 complex; r 1222 1 complex; r 1222 2 complex; r 1222 3 complex; r 1222 4 complex; r 1222 5 complex; r 1223 1 complex; r 1223 10 complex; r 1223 11 complex; r 1223 12 complex; r 1223 13 complex; r 1223 14 complex; r 1223 15 complex; r 1223 16 complex; r 1223 17 complex; r 1223 18 complex; r 1223 19 complex; r 1223 2 complex; r 1223 20 complex; r 1223 3 complex; r 1223 4 complex; r 1223 5 complex; r 1223 6 complex; r 1223 7 complex; r 1223 8 complex; r 1223 9 complex; r 1224 1 complex; r 1224 2 complex; r 1224 3 complex; r 1224 4 complex; r 1225 1 complex; r 1225 10 complex; r 1225 11 complex; r 1225 12 complex; r 1225 13 complex; r 1225 14 complex; r 1225 15 complex; r 1225 16 complex; r 1225 17 complex; r 1225 18 complex; r 1225 19 complex; r 1225 2 complex; r 1225 20 complex; r 1225 3 complex; r 1225 4 complex; r 1225 5 complex; r 1225 6 complex; r 1225 7 complex; r 1225 8 complex; r 1225 9 complex; r 1226 1 complex; r 1226 2 complex; r 1226 3 complex; r 1226 4 complex; r 1227 1 complex; r 1227 10 complex; r 1227 11 complex; r 1227 12 complex; r 1227 13 complex; r 1227 14 complex; r 1227 15 complex; r 1227 16 complex; r 1227 17 complex; r 1227 18 complex; r 1227 19 complex; r 1227 2 complex; r 1227 3 complex; r 1227 4 complex; r 1227 5 complex; r 1227 6 complex; r 1227 7 complex; r 1227 8 complex; r 1227 9 complex; r 1228 1 complex; r 1228 2 complex; r 1228 3 complex; r 1229 1 complex; r 1229 10 complex; r 1229 11 complex; r 1229 12 complex; r 1229 13 complex; r 1229 14 complex; r 1229 15 complex; r 1229 16 complex; r 1229 17 complex; r 1229 18 complex; r 1229 19 complex; r 1229 2 complex; r 1229 3 complex; r 1229 4 complex; r 1229 5 complex; r 1229 6 complex; r 1229 7 complex; r 1229 8 complex; r 1229 9 complex; r 1230 1 complex; r 1230 2 complex; r 1230 3 complex; r 1231 1 complex; r 1231 10 complex; r 1231 11 complex; r 1231 12 complex; r 1231 13 complex; r 1231 14 complex; r 1231 15 complex; r 1231 16 complex; r 1231 17 complex; r 1231 18 complex; r 1231 19 complex; r 1231 2 complex; r 1231 3 complex; r 1231 4 complex; r 1231 5 complex; r 1231 6 complex; r 1231 7 complex; r 1231 8 complex; r 1231 9 complex; r 1232 1 complex; r 1232 2 complex; r 1232 3 complex; r 1232 4 complex; r 1232 5 complex; r 1233 1 complex; r 1233 2 complex; r 1233 3 complex; r 1233 4 complex; r 1234 1 complex; r 1234 2 complex; r 1234 3 complex; r 1234 4 complex; r 1234 5 complex; r 1235 1 complex; r 1235 2 complex; r 1235 3 complex; r 1235 4 complex; r 1236 1 complex; r 1236 2 complex; r 1236 3 complex.

Boundary reactions, cytoplasm, leaves the system: r 1236 4 complex; r 1236 5 complex; r 1237 1 complex; r 1237 2 complex; r 1237 3 complex; r 1237 4 complex; r 1238 1 complex; r 1238 2 complex; r 1238 3 complex; r 1238 4 complex; r 1238 5 complex; r 1239 1 complex; r 1239 2 complex; r 1239 3 complex; r 1239 4 complex; r 1240 1 complex; r 1240 2 complex; r 1240 3 complex; r 1240 4 complex; r 1240 5 complex; r 1241 1 complex; r 1241 2 complex; r 1241 3 complex; r 1241 4 complex; r 1242 complex; r 1243 1 complex; r 1243 10 complex; r 1243 2 complex; r 1243 3 complex; r 1243 4 complex; r 1243 5 complex; r 1243 6 complex; r 1243 7 complex; r 1243 8 complex; r 1243 9 complex; r 1244 1 complex; r 1244 2 complex; r 1244 3 complex; r 1244 4 complex; r 1244 5 complex; r 1245 1 complex; r 1245 2 complex; r 1245 3 complex; r 1245 4 complex; r 1246 1 complex; r 1246 2 complex; r 1246 3 complex; r 1246 4 complex; r 1246 5 complex; r 1247 1 complex; r 1247 2 complex; r 1247 3 complex; r 1247 4 complex; r 1248 1 complex; r 1248 10 complex; r 1248 2 complex; r 1248 3 complex; r 1248 4 complex; r 1248 5 complex; r 1248 6 complex; r 1248 7 complex; r 1248 8 complex; r 1248 9 complex; r 1249 1 complex; r 1249 2 complex; r 1249 3 complex; r 1249 4 complex; r 1250 1 complex; r 1250 2 complex; r 1250 3 complex; r 1250 4 complex; r 1250 5 complex; r 1251 1 complex; r 1251 2 complex; r 1251 3 complex; r 1251 4 complex; r 1252 1 complex; r 1252 2 complex; r 1252 3 complex; r 1252 4 complex; r 1252 5 complex; r 1253 1 complex; r 1253 2 complex; r 1253 3 complex; r 1253 4 complex; r 1254 1 complex; r 1254 2 complex; r 1254 3 complex; r 1254 4 complex; r 1254 5 complex; r 1255 1 complex; r 1255 2 complex; r 1255 3 complex; r 1255 4 complex; r 1256 1 complex; r 1256 10 complex; r 1256 11 complex; r 1256 2 complex; r 1256 3 complex; r 1256 4 complex; r 1256 5 complex; r 1256 6 complex; r 1256 7 complex; r 1256 8 complex; r 1256 9 complex; r 1257 1 complex; r 1257 2 complex; r 1257 3 complex; r 1257 4 complex; r 1258 1 complex; r 1258 2 complex; r 1258 3 complex; r 1258 4 complex; r 1258 5 complex; r 1259 1 complex; r 1259 2 complex; r 1259 3 complex; r 1259 4 complex; r 1260 1 complex; r 1260 10 complex; r 1260 2 complex; r 1260 3 complex; r 1260 4 complex; r 1260 5 complex; r 1260 6 complex; r 1260 7 complex; r 1260 8 complex; r 1260 9 complex; r 1261 1 complex; r 1261 2 complex; r 1261 3 complex; r 1261 4 complex; r 1262 1 complex; r 1262 2 complex; r 1262 3 complex; r 1262 4 complex; r 1262 5 complex; r 1263 1 complex; r 1263 2 complex; r 1263 3 complex; r 1263 4 complex; r 1264 1 complex; r 1264 2 complex; r 1264 3 complex; r 1264 4 complex; r 1264 5 complex; r 1265 1 complex; r 1265 2 complex; r 1265 3 complex; r 1265 4 complex.

Boundary reactions, cytoplasm, leaves the system: r 1266 1 complex; r 1266 2 complex; r 1266 3 complex; r 1266 4 complex; r 1266 5 complex; r 1267 1 complex; r 1267 2 complex; r 1267 3 complex; r 1267 4 complex; r 1268 1 complex; r 1268 2 complex; r 1268 3 complex; r 1268 4 complex; r 1268 5 complex; r 1269 1 complex; r 1269 2 complex; r 1269 3 complex; r 1269 4 complex; r 1270 1 complex; r 1270 2 complex; r 1270 3 complex; r 1270 4 complex; r 1270 5 complex; r 1271 1 complex; r 1271 2 complex; r 1271 3 complex; r 1271 4 complex; r 1272 1 complex; r 1272 2 complex; r 1272 3 complex; r 1272 4 complex; r 1272 5 complex; r 1273 1 complex; r 1273 2 complex; r 1273 3 complex; r 1273 4 complex; r 1274 1 complex; r 1274 2 complex; r 1274 3 complex; r 1274 4 complex; r 1274 5 complex; r 1275 1 complex; r 1275 2 complex; r 1275 3 complex; r 1275 4 complex; r 1276 1 complex; r 1276 2 complex; r 1276 3 complex; r 1276 4 complex; r 1276 5 complex; r 1277 1 complex; r 1277 2 complex; r 1277 3 complex; r 1277 4 complex; r 1277 5 complex; r 1278 1 complex; r 1278 2 complex; r 1278 3 complex; r 1278 4 complex; r 1278 5 complex; r 1279 1 complex; r 1279 2 complex; r 1279 3 complex; r 1280 1 complex; r 1280 10 complex; r 1280 11 complex; r 1280 12 complex; r 1280 13 complex; r 1280 14 complex; r 1280 15 complex; r 1280 16 complex; r 1280 17 complex; r 1280 18 complex; r 1280 19 complex; r 1280 2 complex; r 1280 3 complex; r 1280 4 complex; r 1280 5 complex; r 1280 6 complex; r 1280 7 complex; r 1280 8 complex; r 1280 9 complex; r 1281 complex; r 1282 1 complex; r 1282 2 complex; r 1282 3 complex; r 1282 4 complex; r 1282 5 complex; r 1283 1 complex; r 1283 2 complex; r 1283 3 complex; r 1283 4 complex; r 1284 1 complex; r 1284 2 complex; r 1284 3 complex; r 1284 4 complex; r 1284 5 complex; r 1285 1 complex; r 1285 2 complex; r 1285 3 complex; r 1285 4 complex; r 1286 1 complex; r 1286 2 complex; r 1286 3 complex; r 1287 1 complex; r 1287 10 complex; r 1287 11 complex; r 1287 12 complex; r 1287 13 complex; r 1287 14 complex; r 1287 15 complex; r 1287 16 complex; r 1287 17 complex; r 1287 18 complex; r 1287 19 complex; r 1287 2 complex; r 1287 3 complex; r 1287 4 complex; r 1287 5 complex; r 1287 6 complex; r 1287 7 complex; r 1287 8 complex; r 1287 9 complex; r 1288 1 complex; r 1288 2 complex; r 1288 3 complex; r 1288 4 complex; r 1288 5 complex; r 1289 1 complex; r 1289 2 complex; r 1289 3 complex; r 1290 1 complex; r 1290 10 complex; r 1290 11 complex; r 1290 12 complex; r 1290 13 complex; r 1290 14 complex; r 1290 15 complex; r 1290 16 complex; r 1290 17 complex; r 1290 18 complex; r 1290 19 complex; r 1290 2 complex; r 1290 3 complex; r 1290 4 complex; r 1290 5 complex; r 1290 6 complex; r 1290 7 complex; r 1290 8 complex; r 1290 9 complex.

Boundary reactions, cytoplasm, leaves the system: r 1291 complex; r 1292 complex; r 1293 1 complex; r 1293 2 complex; r 1293 3 complex; r 1293 4 complex; r 1294 1 complex; r 1294 2 complex; r 1294 3 complex; r 1294 4 complex; r 1294 5 complex; r 1295 1 complex; r 1295 2 complex; r 1295 3 complex; r 1295 4 complex; r 1296 1 complex; r 1296 2 complex; r 1296 3 complex; r 1297 1 complex; r 1297 10 complex; r 1297 2 complex; r 1297 3 complex; r 1297 4 complex; r 1297 5 complex; r 1297 6 complex; r 1297 7 complex; r 1297 8 complex; r 1297 9 complex; r 1298 complex; r 1299 1 complex; r 1299 2 complex; r 1299 3 complex; r 1300 1 complex; r 1300 10 complex; r 1300 11 complex; r 1300 12 complex; r 1300 13 complex; r 1300 14 complex; r 1300 15 complex; r 1300 16 complex; r 1300 17 complex; r 1300 18 complex; r 1300 2 complex; r 1300 3 complex; r 1300 4 complex; r 1300 5 complex; r 1300 6 complex; r 1300 7 complex; r 1300 8 complex; r 1300 9 complex; r 1301 1 complex; r 1301 2 complex; r 1301 3 complex; r 1302 1 complex; r 1302 10 complex; r 1302 11 complex; r 1302 12 complex; r 1302 13 complex; r 1302 14 complex; r 1302 15 complex; r 1302 16 complex; r 1302 17 complex; r 1302 18 complex; r 1302 19 complex; r 1302 2 complex; r 1302 3 complex; r 1302 4 complex; r 1302 5 complex; r 1302 6 complex; r 1302 7 complex; r 1302 8 complex; r 1302 9 complex; r 1303 1 complex; r 1303 2 complex; r 1303 3 complex; r 1303 4 complex; r 1303 5 complex; r 1304 1 complex; r 1304 2 complex; r 1304 3 complex; r 1304 4 complex; r 1305 1 complex; r 1305 2 complex; r 1305 3 complex; r 1305 4 complex; r 1305 5 complex; r 1306 1 complex; r 1306 2 complex; r 1306 3 complex; r 1306 4 complex; r 1307 1 complex; r 1307 2 complex; r 1307 3 complex; r 1307 4 complex; r 1307 5 complex; r 1308 1 complex; r 1308 2 complex; r 1308 3 complex; r 1308 4 complex; r 1308 5 complex; r 1309 1 complex; r 1309 2 complex; r 1309 3 complex; r 1309 4 complex; r 1310 10 fwd complex; r 1310 10 rvs complex; r 1310 11 fwd complex; r 1310 11 rvs complex; r 1310 12 fwd complex; r 1310 12 rvs complex; r 1310 13 fwd complex; r 1310 13 rvs complex; r 1310 1 fwd complex; r 1310 1 rvs complex; r 1310 2 fwd complex; r 1310 2 rvs complex; r 1310 3 fwd complex; r 1310 3 rvs complex; r 1310 4 fwd complex; r 1310 4 rvs complex; r 1310 5 fwd complex; r 1310 5 rvs complex; r 1310 6 fwd complex; r 1310 6 rvs complex; r 1310 7 fwd complex; r 1310 7 rvs complex; r 1310 8 fwd complex; r 1310 8 rvs complex; r 1310 9 fwd complex; r 1310 9 rvs complex; r 1311 1 fwd complex; r 1311 1 rvs complex; r 1311 2 fwd complex; r 1311 2 rvs complex; r 1312 1 fwd complex; r 1312 1 rvs complex; r 1312 2 fwd complex; r 1312 2 rvs complex; r 1313 1 fwd complex; r 1313 1 rvs complex; r 1313 2 fwd complex; r 1313 2 rvs complex; r 1314 1 fwd complex; r 1314 1 rvs complex; r 1314 2 fwd complex; r 1314 2 rvs complex; r 1315 1 fwd complex; r 1315 1 rvs complex; r 1315 2 fwd complex; r 1315 2 rvs complex.